A KEGG organism pathway
Organism: Sphingopyxis sp. FD7 (Prokaryotes > Bacteria > Alphaproteobacteria > Sphingopyxis)
The steps and any description are KEGG's general ones. This genome's genes are matched to them by orthology.
Only part of this genome's gene assignments is listed here.

Reactions
  L-Aspartate => 4-Phospho-L-aspartate. ATP + L-Aspartate <=> ADP + 4-Phospho-L-aspartate (R00480, EC 2.7.2.4). Catalysed by aspartate kinase: SPYCA_2987.
  Sulfate => Adenylyl sulfate. ATP + Sulfate <=> Diphosphate + Adenylyl sulfate (R00529, EC 2.7.7.4). Catalysed by bifunctional enzyme CysN/CysC: SPYCA_1372; sulfate adenylyltransferase subunit 2: SPYCA_1373.
  Pyruvate + L-Aspartate 4-semialdehyde => (2S,4S)-4-Hydroxy-2,3,4,5-tetrahydrodipicolinate. L-Aspartate 4-semialdehyde + Pyruvate <=> (2S,4S)-4-Hydroxy-2,3,4,5-tetrahydrodipicolinate + H2O (R10147, EC 4.3.3.7). Catalysed by 4-hydroxy-tetrahydrodipicolinate synthase: SPYCA_1863.
  (2S,4S)-4-Hydroxy-2,3,4,5-tetrahydrodipicolinate => 2,3,4,5-Tetrahydrodipicolinate. 2,3,4,5-Tetrahydrodipicolinate + NAD+ + H2O <=> (2S,4S)-4-Hydroxy-2,3,4,5-tetrahydrodipicolinate + NADH + H+ (R04198, EC 1.17.1.8). Catalysed by 4-hydroxy-tetrahydrodipicolinate reductase: SPYCA_3387.
  (2S,4S)-4-Hydroxy-2,3,4,5-tetrahydrodipicolinate => 2,3,4,5-Tetrahydrodipicolinate. 2,3,4,5-Tetrahydrodipicolinate + NADP+ + H2O <=> (2S,4S)-4-Hydroxy-2,3,4,5-tetrahydrodipicolinate + NADPH + H+ (R04199, EC 1.17.1.8). Catalysed by 4-hydroxy-tetrahydrodipicolinate reductase: SPYCA_3387.

Other genes on the map
  asd (SPYCA_3416): aspartate-semialdehyde dehydrogenase [K00133; EC 1.2.1.11]

Name of this pathway: Monobactam biosynthesis - Sphingopyxis sp. FD7
KEGG pathway spfd00261
Class: Metabolism > Biosynthesis of other secondary metabolites

Monobactams are beta-lactam antibiotics containing a monocyclic beta-lactam nucleus, which is structurally different from penicillin and cephalosporin core structures with another fused ring. This diagram shows biosynthesis of nocardicin A, a naturally occurring monobactam, via the pentapeptide formed by condensation of L-4-hydroxyphenylglycine (L-pHPG), L-arginine and L-serine. Other naturally occurring monobactams are also shown but the biosynthetic pathway is not yet fully characterized. Sulfazecin and other 3-aminomonobactamic acid derivatives are derived from serine or threonine, and tabtoxinine-beta-lactam is a phytotoxin. Aztreonam, a synthetic monobactam originally isolated as SQ 26,180 from Chromobacterium violaceum, is the first clinically used monobactam.
